Pantothenate and CoA biosynthesis in an organism or community that the file does not name
Subsystem of iAB965 (AJBones/PhD-Models), a genome-scale metabolic model of an organism or community that the file does not name. It holds 12 reactions and 12 genes.

- NADP+ + (R)-Pantoate <=> 2-Dehydropantoate + H+ + NADPH in the cytoplasm. (R)-Pantoate:NADP+ 2-oxidoreductase (EC 1.1.1.169), encoded by gp_Cbei___ONE____TWO____THREE____THREE__ or gp_Cbei___ONE____NINE____SIX____ZERO__.
- (S)-2-Acetolactate + H+ + NADPH => (R)-2,3-Dihydroxy-3-methylbutanoate + NADP+ in the cytoplasm. 2,3-Dihydroxy-3-methylbutanoate:NADP+ oxidoreductase (isomerizing) (EC 1.1.1.383, 1.1.1.86), encoded by gp_Cbei___ZERO____TWO____ONE____EIGHT__.
- (R)-2,3-Dihydroxy-3-methylbutanoate => 3-Methyl-2-oxobutanoate + H2O in the cytoplasm. 2,3-Dihydroxy-3-methylbutanoate hydro-lyase (EC 4.2.1.9), encoded by gp_Cbei___FOUR____ONE____TWO____SEVEN__ or gp_Cbei___FOUR____ZERO____NINE____FIVE__ or gp_Cbei___ONE____FIVE____ONE____ZERO__.
- 3-Methyl-2-oxobutanoate + H2O + 5,10-Methylenetetrahydrofolate => 2-Dehydropantoate + 5,6,7,8-Tetrahydrofolate in the cytoplasm. 5,10-Methylenetetrahydrofolate:3-methyl-2-oxobutanoate (EC 2.1.2.11), encoded by gp_Cbei___TWO____SIX____ONE____ZERO__.
- N-((R)-Pantothenoyl)-L-cysteine + ATP => N-((R)-4-Phosphopantothenoyl)-L-cysteine + ADP + 4 H+ in the cytoplasm. ATP:pantothenate 4'-phosphotransferase, encoded by gp_Cbei___ZERO____ONE____ZERO____TWO__.
- N-((R)-4-Phosphopantothenoyl)-L-cysteine + H+ => CO2 + Pantetheine 4-phosphate in the cytoplasm. N-[(R)-4'-Phosphopantothenoyl]-L-cysteine carboxy-lyase (EC 4.1.1.36), encoded by gp_Cbei___ONE____ONE____FOUR____THREE__.
- ATP + H+ + Pantetheine 4-phosphate <=> Dephospho-CoA + Diphosphate in the cytoplasm. ATP:pantetheine-4'-phosphate adenylyltransferase, encoded by gp_Cbei___ONE____ONE____SIX____ZERO__.
- ATP + Dephospho-CoA => ADP + CoA + H+ in the cytoplasm. ATP:dephospho-CoA 3'-phosphotransferase (EC 2.7.1.24), encoded by gp_Cbei___ZERO____EIGHT____ZERO____TWO__.
- beta-Alanine + (R)-Pantolactone => H+ + (R)-Pantothenate in the cytoplasm. pantoate--beta-alanine ligase, encoded by gp_Cbei___TWO____SIX____ZERO____NINE__.
- ATP + (R)-Pantothenate => D-4-Phosphopantothenate + ADP + H+ in the cytoplasm. ATP:pantothenate 4'-phosphotransferase (EC 2.7.1.33), encoded by gp_Cbei___ZERO____ONE____ZERO____TWO__.
- D-4-Phosphopantothenate + CTP + L-Cysteine => N-((R)-4-Phosphopantothenoyl)-L-cysteine + CMP + H+ + Diphosphate in the cytoplasm. (R)-4'-Phosphopantothenate:L-cysteine ligase (EC 6.3.2.5), encoded by gp_Cbei___ONE____ONE____FOUR____THREE__.
- D-4-Phosphopantothenate + ATP + L-Cysteine => N-((R)-4-Phosphopantothenoyl)-L-cysteine + AMP + H+ + Diphosphate in the cytoplasm. (R)-4'-Phosphopantothenate:L-cysteine ligase (EC 6.3.2, 6.3.2.5), encoded by gp_Cbei___ONE____ONE____FOUR____THREE__.